One subsystem of Model Exported from COBRA Toolbox (emilpaulitz/PCM), a genome-scale metabolic model of Arabidopsis thaliana: 6 reactions and 13 genes.

reaction | equation | compartment | EC | gene rule | PMID
L-Leucine:2-oxoglutarate aminotransferase | alpha-Ketoglutarate, 2-Oxoglutarate + L-Leucine ⇌ Glutamate + 4-Methyl-2-oxopentanoate | chloroplast | 2.6.1.42 | LOC107796186 or LOC107824411 | -
acetyl-CoA:3-methyl-2-oxobutanoate C-acetyltransferase (thioester-hydrolysing, carboxymethyl-forming); | H2O, water + [FA0705] CoA 2:0 [Acetyl coenzyme A] + 3-Methyl-2-oxobutanoate → CoA + H+, proton + alpha-Isopropylmalate | chloroplast | 2.3.3.13 | LOC107760648 or LOC107791752 or LOC107808199 or LOC107822963 | -
2-Isopropylmalate hydro-lyase | 2 H+, proton + alpha-Isopropylmalate ⇌ H2O, water + 2-Isopropylmaleate | chloroplast | 4.2.1.33 | (lcl_NW_015847674.1_prot_XP_016510139.1_23007 or lcl_NW_015886289.1_prot_XP_016440406.1_35868) and IIL1 [At4g13430] | -
3-Isopropylmalate hydro-lyase | 2 H+, proton + (2R,3S)-3-Isopropylmalate ⇌ H2O, water + 2-Isopropylmaleate | chloroplast | 4.2.1.33 | (lcl_NW_015847674.1_prot_XP_016510139.1_23007 or lcl_NW_015886289.1_prot_XP_016440406.1_35868) and IIL1 [At4g13430] | -
(2R,3S)-3-isopropylmalate:NAD+ oxidoreductase | NAD+ + H+, proton + (2R,3S)-3-Isopropylmalate → NADH + (2S)-2-Isopropyl-3-oxosuccinate | chloroplast | 1.1.1.85 | LOC107760060 or LOC107784121 or lcl_NW_015868801.1_prot_XP_016433562.1_29707 or lcl_NW_015910658.1_prot_XP_016460677.1_54074 | -
2-Oxo-4-methyl-3-carboxypentanoate decarboxylation | (2S)-2-Isopropyl-3-oxosuccinate → CO2, carbon dioxide + H+, proton + 4-Methyl-2-oxopentanoate | chloroplast | 1.1.1.85 | LOC107760060 or LOC107784121 or lcl_NW_015868801.1_prot_XP_016433562.1_29707 or lcl_NW_015910658.1_prot_XP_016460677.1_54074 | -

Genes: LOC107796186, LOC107824411, LOC107760648, LOC107791752, LOC107808199, LOC107822963, LOC107760060, LOC107784121, lcl_NW_015868801.1_prot_XP_016433562.1_29707, lcl_NW_015910658.1_prot_XP_016460677.1_54074, lcl_NW_015847674.1_prot_XP_016510139.1_23007, lcl_NW_015886289.1_prot_XP_016440406.1_35868, IIL1

Subsystem: MetaCyc:L-leucine biosynthesis